Purine and Pyrimidine Biosynthesis in an organism or community that the file does not name
Subsystem of SRR9220446.asm1 (Gibbons-Lab/2021_microbiome_course_data), a genome-scale metabolic model of an organism or community that the file does not name. It holds 31 reactions and 35 genes.
The model file names no subsystems; reactions are grouped by the subsystem or pathway that their identifiers have in BiGG, VMH, KEGG or MetaCyc, so a group may be only a fragment of its pathway.

1. Phosphoribosylaminoimidazole carboxylase (mutase rxn) (AIRC3), EC 5.4.99.18
   5-amino-1-(5-phospho-D-ribosyl)imidazole-4-carboxylate <-> 5-phosphoribosyl-5-carboxyaminoimidazole  (cytosol)
   Genes: k141_119_23

2. Aminoimidazole riboside kinase (AIRSK)
   Aminoimidazole-riboside + ATP -> ADP + 5-amino-1-(5-phospho-D-ribosyl)imidazole + 3 H+  (cytosol)
   Genes: k141_113_98

3. Phosphoribosylaminoimidazole carboxylase (AIRC2), EC 6.3.4.18
   5-amino-1-(5-phospho-D-ribosyl)imidazole + ATP + Bicarbonate -> 5-phosphoribosyl-5-carboxyaminoimidazole + ADP + H+ + Phosphate  (cytosol)
   Genes: k141_119_24

4. Aspartate carbamoyltransferase (ASPCT), EC 2.1.3.2
   L-Aspartate + Carbamoyl phosphate -> N-Carbamoyl-L-aspartate + H+ + Phosphate  (cytosol)
   Genes: k141_104_15 or k141_104_209 or (k141_104_14 and k141_104_15)

5. Dihydroorotase (DHORTS), EC 3.5.2.3
   (S)-Dihydroorotate + H2O <-> N-Carbamoyl-L-aspartate + H+  (cytosol)
   Genes: k141_104_15 or k141_104_88 or k141_119_34 or k141_89_35

6. CTP synthase (glutamine) (CTPS2), EC 6.3.4.2
   ATP + L-Glutamine + H2O + UTP -> ADP + CTP + L-Glutamate + 2 H+ + Phosphate  (cytosol)
   Genes: k141_111_386

7. Dihydoorotic acid dehydrogenase (quinone8) (DHORD2)
   (S)-Dihydroorotate + Ubiquinone-8 -> Orotate + Ubiquinol-8  (cytosol)
   Genes: k141_18_70

8. Orotate phosphoribosyltransferase (ORPT), EC 2.4.2.10
   Orotidine 5'-phosphate + Diphosphate <-> Orotate + 5-Phospho-alpha-D-ribose 1-diphosphate  (cytosol)
   Genes: k141_73_54

9. Glutamine phosphoribosyldiphosphate amidotransferase (GLUPRT), EC 2.4.2.14
   L-Glutamine + H2O + 5-Phospho-alpha-D-ribose 1-diphosphate -> L-Glutamate + Diphosphate + 5-Phospho-beta-D-ribosylamine  (cytosol)
   Genes: k141_113_62

10. Phosphoribosylglycinamide synthase (PRAGSr), EC 6.3.4.13
   ATP + Glycine + 5-Phospho-beta-D-ribosylamine <-> ADP + N1-(5-Phospho-D-ribosyl)glycinamide + H+ + Phosphate  (cytosol)
   Genes: k141_105_2

11. Phosphoribosylglycinamide formyltransferase (GARFT), EC 2.1.2.2
   10-Formyltetrahydrofolate + N1-(5-Phospho-D-ribosyl)glycinamide <-> N2-Formyl-N1-(5-phospho-D-ribosyl)glycinamide + H+ + 5,6,7,8-Tetrahydrofolate  (cytosol)
   Genes: k141_105_2 or k141_113_234 or k141_51_120

12. Phosphoribosylformylglycinamidine synthase (PRFGS), EC 6.3.5.3
   ATP + N2-Formyl-N1-(5-phospho-D-ribosyl)glycinamide + L-Glutamine + H2O -> ADP + 2-(Formamido)-N1-(5-phospho-D-ribosyl)acetamidine + L-Glutamate + 2 H+ + Phosphate  (cytosol)
   Genes: k141_113_295

13. Phosphoribosylaminoimidazole synthase (PRAIS), EC 6.3.3.1
   ATP + 2-(Formamido)-N1-(5-phospho-D-ribosyl)acetamidine -> ADP + 5-amino-1-(5-phospho-D-ribosyl)imidazole + H+ + Phosphate  (cytosol)
   Genes: k141_105_2 or k141_113_233

14. Phosphoribosylaminoimidazolecarboxamide formyltransferase (AICART), EC 2.1.2.3
   10-Formyltetrahydrofolate + 5-Amino-1-(5-Phospho-D-ribosyl)imidazole-4-carboxamide <-> 5-Formamido-1-(5-phospho-D-ribosyl)imidazole-4-carboxamide + 5,6,7,8-Tetrahydrofolate  (cytosol)
   Genes: k141_105_1

15. IMP cyclohydrolase (IMPC), EC 2.1.2.3, 3.5.4.10
   H2O + IMP <-> 5-Formamido-1-(5-phospho-D-ribosyl)imidazole-4-carboxamide  (cytosol)
   Genes: k141_105_1

16. GAR transformylase-T (GART), EC 2.1.2.-
   ATP + Formate + N1-(5-Phospho-D-ribosyl)glycinamide -> ADP + N2-Formyl-N1-(5-phospho-D-ribosyl)glycinamide + H+ + Phosphate  (cytosol)
   Genes: k141_113_234 or k141_51_120

17. Dihydroorotic acid (menaquinone-8) (DHORD5)
   (S)-Dihydroorotate + Menaquinone 8 -> Menaquinol 8 + Orotate  (cytosol)
   Genes: k141_18_70

18. Dihydoorotic acid dehydrogenase  irreversible (DHORDi), EC 1.3.99.11
   (S)-Dihydroorotate + O2 -> Hydrogen peroxide + Orotate  (cytosol)
   Genes: k141_18_70 or k141_64_177

19. Orotidine-5'-phosphate decarboxylase (OMPDC), EC 4.1.1.23
   H+ + Orotidine 5'-phosphate -> CO2 + UMP  (cytosol)
   Genes: k141_22_117 or k141_73_54

20. Phosphoribosylaminoimidazolesuccinocarboxamide synthase (PRASCSi), EC 6.3.2.6
   5-amino-1-(5-phospho-D-ribosyl)imidazole-4-carboxylate + L-Aspartate + ATP -> (S)-2-[5-Amino-1-(5-phospho-D-ribosyl)imidazole-4-carboxamido]succinate + ADP + H+ + Phosphate  (cytosol)
   Genes: k141_113_210

21. Adenylosuccinate lyase (ADSL2r), EC 4.3.2.2
   (S)-2-[5-Amino-1-(5-phospho-D-ribosyl)imidazole-4-carboxamido]succinate <-> 5-Amino-1-(5-Phospho-D-ribosyl)imidazole-4-carboxamide + Fumarate  (cytosol)
   Genes: k141_89_105

22. Adenylsuccinate lyase (ADSL1r), EC 4.3.2.2
   N6-(1,2-Dicarboxyethyl)-AMP <-> AMP + Fumarate  (cytosol)
   Genes: k141_89_105

23. Fumarate dependent DHORD (DHORDfum), EC 1.3.98.1
   (S)-Dihydroorotate + Fumarate -> Orotate + Succinate  (cytosol)
   Genes: k141_18_70

24. Pseudouridine kinase (PSURIK)
   ATP + Pseudouridine -> ADP + H+ + Pseudouridine 5 phosphate  (cytosol)
   Genes: k141_64_196

25. YUMP synthetase (YUMPS)
   Alpha-D-Ribose 5-phosphate + Uracil <-> H2O + Pseudouridine 5 phosphate  (cytosol)
   Genes: k141_104_233 or k141_112_100 or k141_64_195 or (k141_22_103 and k141_29_54 and k141_64_214)

26. Adenylosuccinate synthase (ADSS), EC 6.3.4.4
   L-Aspartate + GTP + IMP -> N6-(1,2-Dicarboxyethyl)-AMP + GDP + 2 H+ + Phosphate  (cytosol)
   Genes: k141_122_171

27. Guanylate kinase  GMPdATP (GK2), EC 2.7.4.8
   DATP + GMP <-> DADP + GDP  (cytosol)
   Genes: k141_73_28

28. GMP reductase (GMPR), EC 1.7.1.7
   GMP + 2 H+ + Nicotinamide adenine dinucleotide phosphate - reduced -> IMP + Nicotinamide adenine dinucleotide phosphate + Ammonium  (cytosol)
   Genes: k141_104_277

29. IMP dehydrogenase (IMPD), EC 1.1.1.205
   H2O + IMP + Nicotinamide adenine dinucleotide -> H+ + Nicotinamide adenine dinucleotide - reduced + Xanthosine 5'-phosphate  (cytosol)
   Genes: k141_113_243

30. GMP synthase (GMPS), EC 6.3.5.2
   ATP + Ammonium + Xanthosine 5'-phosphate -> AMP + GMP + 2 H+ + Diphosphate  (cytosol)
   Genes: k141_113_242

31. GMP synthase (GMPS2), EC 6.3.5.2
   ATP + L-Glutamine + H2O + Xanthosine 5'-phosphate -> AMP + L-Glutamate + GMP + 2 H+ + Diphosphate  (cytosol)
   Genes: k141_113_242